AGORA2 Escherichia coli O113 H21 str CL 3: Glutamate metabolism
Organism: Escherichia coli O113 H21 str CL 3
11 reactions and 19 genes.

- D-Glutamate <-> L-glutamate in the cytosol. glutamate racemase (EC 5.1.1.3), encoded by 1078029.12.1814.peg. MetaNetX MNXR31606.
- 4-Aminobutanoate + 2-Oxoglutarate <-> L-glutamate + Succinic semialdehyde in the cytosol. 4-aminobutyrate transaminase (EC 2.6.1.19), encoded by KEM_RS0114210 or KEM_RS0111015. MetaNetX MNXR30569.
- 2-Oxoglutarate + L-alanine <-> L-glutamate + Pyruvate in the cytosol. L-Alanine Transaminase (EC 2.6.1.2), encoded by 1078029.12.4294.peg. Rhea 19456; KEGG R00258; MetaNetX MNXR95698.
- ATP + L-glutamate + Ammonium -> ADP + L-glutamine + H+ + phosphate in the cytosol. Glutamine Synthetase (EC 6.3.1.2), encoded by 1078029.12.3797_18.peg. Rhea 16172; KEGG R00253; MetaNetX MNXR100024.
- L-glutamine + H2O -> L-glutamate + Ammonium in the cytosol. glutaminase (EC 1.4.1.13, 1.4.7.1, 3.5.1.2, 3.5.1.38, 4.3.3.6, 6.3.4.2, 6.3.5.2, 6.3.5.4, 6.3.5.5), encoded by 1078029.12.1325.peg or 1078029.12.798.peg. Rhea 15892; KEGG R00256; MetaNetX MNXR100030.
- L-glutamate + H+ -> 4-Aminobutanoate + CO2 in the cytosol. Glutamate Decarboxylase (EC 4.1.1.15), encoded by KEM_RS0117955 or KEM_RS0103795 or KEM_RS1000000128075 or KEM_RS01000000125805 or KEM_RS0121745. Rhea 17788; KEGG R00261; MetaNetX MNXR95942.
- L-glutamate + H2O + NADP+ <-> 2-Oxoglutarate + H+ + NADPH + Ammonium in the cytosol. glutamate dehydrogenase (NADP) (EC 1.4.1.4), encoded by 1078029.12.3112_8.peg. MetaNetX MNXR82980.
- 2 L-glutamate + NADP+ <-> 2-Oxoglutarate + L-glutamine + H+ + NADPH in the cytosol. L-Glutamate:NADP+ oxidoreductase (transaminating) (EC 1.4.1.13), encoded by (KEM_RS0109395 or KEM_RS0113485) and KEM_RS0113480. MetaNetX MNXR31609.
- 2-Oxoglutarate + L-glutamine + H+ + NADH -> 2 L-glutamate + NAD+ in the cytosol. glutamate synthase (NADH2) (EC 1.4.1.13), encoded by 1078029.12.2663_1.peg or 1078029.12.2664_2.peg. MetaNetX MNXR31608.
- 1-Pyrroline-5-carboxylate + 2 H2O + NAD+ -> L-glutamate + H+ + NADH in the cytosol. 1-pyrroline-5-carboxylate dehydrogenase (EC 1.5.1.12), encoded by KEM_RS0105285. MetaNetX MNXR69619.
- L-Glutamate 5-semialdehyde + H2O + NAD+ -> L-glutamate + 2 H+ + NADH in the cytosol. 1-pyrroline-5-carboxylate dehydrogenase (EC 1.5.1.12), encoded by KEM_RS0105285. MetaNetX MNXR32297.